AGORA 1.03 Vibrio mimicus MB-451: Nucleotide interconversion
Organism: Vibrio mimicus MB-451
78 reactions and 50 genes.

1. 2,3-Cyclic UMP 3-nucleotidohydrolase
   2,3-cyclic UMP(1-) + H2O => 3-UMP(2-) + H+  (cytosol)
   Genes: g.2920.peg.2765 or g.2920.peg.144

2. 2,3-Cyclic CMP 3-nucleotidohydrolase
   2,3-Cyclic CMP + H2O => 3-cmp + H+  (cytosol)
   Genes: g.2920.peg.2765 or g.2920.peg.144

3. 2,3-Cyclic AMP 3-nucleotidohydrolase
   2,3-Cyclic AMP + H2O => 3-AMP(2-) + H+  (cytosol)
   Genes: g.2920.peg.2765 or g.2920.peg.144

4. 2,3-Cyclic GMP 3-nucleotidohydrolase
   2,3-Cyclic GMP + H2O => 3-GMP + H+  (cytosol)
   Genes: g.2920.peg.144 or g.2920.peg.2765

5. deoxycytidine kinase
   ATP + Deoxycytidine <=> ADP + dCMP + H+  (cytosol)

6. Cytidylate Kinase (dCMP), EC 2.7.4.13, 2.7.4.14, 2.7.4.25
   ATP + dCMP <=> ADP + dCDP  (cytosol)
   Genes: g.2920.peg.3447

7. adenylate kinase (dCTP)
   AMP + dCTP <=> ADP + dCDP  (cytosol)
   Genes: 675806.3.peg.1726

8. Nucleoside-Diphosphate Kinase (ATP:dCDP), EC 2.7.4.6
   ATP + dCDP <=> ADP + dCTP  (cytosol)
   Genes: g.2920.peg.325

9. Adenylate Kinase, EC 2.7.4.3
   AMP + ATP <=> 2 ADP  (cytosol)
   Genes: 675806.3.peg.1726

10. Adentylate Kinase (GTP), EC 2.7.4.10, 2.7.4.4
   AMP + GTP <=> ADP + GDP  (cytosol)
   Genes: 675806.3.peg.1726

11. Adenylate Cyclase, EC 4.6.1.1
   ATP => 3,5-cyclic AMP(1-) + Diphosphate  (cytosol)
   Genes: (g.2920.peg.2097 or g.2920.peg.1891) or (g.2920.peg.1891 or g.2920.peg.2097)

12. 3, 5-Cyclic-Nucleotide Phosphodiesterase, EC 3.1.4.17, 3.1.4.53
   3,5-cyclic AMP(1-) + H2O => AMP + H+  (cytosol)
   Genes: g.2920.peg.2760

13. ADPribose Diphosphatase, EC 3.6.1.13
   ADPribose + H2O => AMP + 2 H+ + alpha-D-Ribose 5-phosphate  (cytosol)
   Genes: g.2920.peg.3581 or g.2920.peg.2010

14. Adenylyl-Selenate Kinase, EC 2.7.1.25
   Adenylylselenate + ATP => 3-Phosphoadenylylselenate + ADP + H+  (cytosol)
   Genes: 675806.3.peg.191

15. Ap4A hydrolase, EC 3.6.1.41
   P(1),P(4)-bis(5-adenosyl) tetraphosphate(4-) + H2O => 2 ADP + 2 H+  (cytosol)
   Genes: g.2920.peg.1536

16. 3, 5-Bisphosphate Nucleotidase, EC 3.1.3.7, 3.1.3.97
   H2O + adenosine 3,5-bismonophosphate(4-) => AMP + phosphate  (cytosol)
   Genes: g.2920.peg.2918

17. ATPcytidine 5-Phosphotransferase, EC 2.7.1.213, 2.7.1.48
   ATP + Cytidine => ADP + CMP + H+  (cytosol)
   Genes: g.2920.peg.82 or g.2920.peg.3358

18. cytidine kinase (GTP), EC 2.7.1.213, 2.7.1.48
   Cytidine + GTP => CMP + GDP + H+  (cytosol)
   Genes: g.2920.peg.82 or g.2920.peg.3358

19. Cytidylate Kinase (CMP), EC 2.7.4.14, 2.7.4.25
   ATP + CMP <=> ADP + CDP  (cytosol)
   Genes: g.2920.peg.3447

20. adenylate kinase (CTP)
   AMP + CTP <=> ADP + CDP  (cytosol)
   Genes: 675806.3.peg.1726

21. Nucleoside-Diphosphate Kinase (ATP:CDP), EC 2.7.4.6
   ATP + CDP <=> ADP + CTP  (cytosol)
   Genes: g.2920.peg.325

22. ribonucleoside-triphosphate reductase (CTP), EC 1.17.4.2
   CTP + Reduced thioredoxin => dCTP + H2O + Oxidized thioredoxin  (cytosol)
   Genes: g.2920.peg.2182

23. Ribonucleoside-Diphosphate Reductase (CDP), EC 1.17.4.1
   CDP + Reduced thioredoxin => dCDP + H2O + Oxidized thioredoxin  (cytosol)
   Genes: g.2920.peg.26 or (g.2920.peg.636 and g.2920.peg.656 and g.2920.peg.513) or g.2920.peg.29

24. Deoxyuridine Kinase (ATP:Deoxyuridine), EC 2.7.1.145, 2.7.1.21
   ATP + Deoxyuridine => ADP + dUMP + H+  (cytosol)
   Genes: g.2920.peg.603

25. Thymidylate Synthase, EC 2.1.1.45
   dUMP + 5,10-Methylenetetrahydrofolate => 7,8-Dihydrofolate + dTMP  (cytosol)
   Genes: g.2920.peg.1694

26. DTMP Kinase, EC 2.7.4.12, 2.7.4.13, 2.7.4.9
   ATP + dTMP => ADP + dTDP  (cytosol)
   Genes: g.2920.peg.1401 or g.2920.peg.3388

27. adenylate kinase (dTTP)
   AMP + dTTP <=> ADP + dTDP  (cytosol)
   Genes: 675806.3.peg.1726

28. Nucleoside-Diphosphate Kinase (ATP:dTDP), EC 2.7.4.6
   ATP + dTDP <=> ADP + dTTP  (cytosol)
   Genes: g.2920.peg.325

29. ATP:dUMP Phosphotransferase
   ATP + dUMP <=> ADP + dUDP  (cytosol)
   Genes: g.2920.peg.3205

30. adenylate kinase (dUTP)
   AMP + dUTP <=> ADP + dUDP  (cytosol)
   Genes: 675806.3.peg.1726

31. Nucleoside-Diphosphate Kinase (ATP:dUDP), EC 2.7.4.6
   ATP + dUDP <=> ADP + dUTP  (cytosol)
   Genes: g.2920.peg.325

32. Deoxyuridine Phosphorylase, EC 2.4.2.1, 2.4.2.2, 2.4.2.3
   Deoxyuridine + phosphate <=> 2-Deoxy-D-ribose 1-phosphate + uracil  (cytosol)
   Genes: g.2920.peg.2880 or g.2920.peg.3651

33. guanosine-5-triphosphate,3-diphosphate diphosphatase, EC 3.6.1.11, 3.6.1.40
   Guanosine 3-diphosphate 5-triphosphate + H2O => H+ + phosphate + Guanosine 3,5-bis(diphosphate)  (cytosol)
   Genes: g.2920.peg.1060

34. guanosine-3,5-bis(diphosphate) 3-diphosphatase, EC 3.1.7.2
   H2O + Guanosine 3,5-bis(diphosphate) => GDP + Diphosphate  (cytosol)
   Genes: g.2920.peg.3467

35. Nucleoside-Diphosphate Kinase (ATP:GDP), EC 2.7.4.6
   ATP + GDP <=> ADP + GTP  (cytosol)
   Genes: g.2920.peg.325

36. Nucleoside-Diphosphate Kinase (ATP:UDP), EC 2.7.4.6
   ATP + UDP <=> ADP + UTP  (cytosol)
   Genes: 675806.3.peg.1896

37. CTP Synthase (NH3), EC 6.3.4.2
   ATP + Ammonium + UTP => ADP + CTP + 2 H+ + phosphate  (cytosol)
   Genes: g.2920.peg.2883 or g.2920.peg.207

38. UTPcytidine 5-phosphotransferase
   Cytidine + UTP => CMP + H+ + UDP  (cytosol)
   Genes: g.2920.peg.82 or g.2920.peg.3358

39. ribonucleoside-triphosphate reductase (UTP), EC 1.17.4.2
   Reduced thioredoxin + UTP => dUTP + H2O + Oxidized thioredoxin  (cytosol)
   Genes: g.2920.peg.2182

40. Uridine triphosphate:AMP phosphotransferase
   AMP + UTP <=> ADP + UDP  (cytosol)
   Genes: 675806.3.peg.1726

41. 5-Nucleotidase (dAMP), EC 3.1.3.5, 3.1.3.89
   dAMP(2-) + H2O => 2-deoxyadenosine + phosphate  (cytosol)
   Genes: g.2920.peg.2534 or g.2920.peg.2765 or g.2920.peg.2876 or g.2920.peg.3453

42. Deoxyadenosine Deaminase, EC 3.5.4.4
   2-deoxyadenosine + H2O + H+ => Deoxyinosine + Ammonium  (cytosol)
   Genes: g.2920.peg.1429

43. 5-Nucleotidase (AMP), EC 3.1.3.5
   AMP + H2O => Adenosine + phosphate  (cytosol)
   Genes: g.2920.peg.2534 or g.2920.peg.2765 or g.2920.peg.2876 or g.2920.peg.3453

44. Adenosine Kinase, EC 2.7.1.20, 2.7.1.74
   Adenosine + ATP => ADP + AMP + H+  (cytosol)
   Genes: g.2920.peg.2403

45. Purine-Nucleoside Phosphorylase (Adenosine), EC 2.4.2.1
   Adenosine + phosphate <=> Adenine + alpha-D-Ribose 1-phosphate  (cytosol)
   Genes: g.2920.peg.3651 or g.2920.peg.2880

46. Purine-Nucleoside Phosphorylase (Xanthosine), EC 2.4.2.-, 2.4.2.1
   phosphate + xanthosine <=> alpha-D-Ribose 1-phosphate + Xanthine  (cytosol)
   Genes: g.2920.peg.3651 or g.2920.peg.2880

47. 3, 5-Cyclic-Nucleotide Phosphodiesterase, EC 3.1.4.17, 3.1.4.35
   3,5-cyclic GMP(1-) + H2O => GMP + H+  (cytosol)
   Genes: g.2920.peg.2760

48. Guanylate Kinase (GMP:ATP), EC 2.7.4.8
   ATP + GMP <=> ADP + GDP  (cytosol)
   Genes: g.2920.peg.3205 or g.2920.peg.3205

49. guanylate kinase (GMPdATP), EC 2.7.4.8
   dATP + GMP <=> dADP + GDP  (cytosol)
   Genes: g.2920.peg.3205

50. adenylate kinase (dATP)
   AMP + dATP <=> ADP + dADP  (cytosol)
   Genes: 675806.3.peg.1726

51. Nucleoside-Diphosphate Kinase (ATP:dADP), EC 2.7.4.6
   ATP + dADP <=> ADP + dATP  (cytosol)
   Genes: g.2920.peg.325

52. ATP:AMP Phosphotransferase Ec:2.7.4.11
   ATP + dAMP(2-) <=> ADP + dADP  (cytosol)
   Genes: g.2920.peg.777

53. GMP Reductase, EC 1.7.1.7
   GMP + 2 H+ + NADPH => IMP + NADP+ + Ammonium  (cytosol)
   Genes: g.2920.peg.1194

54. Adenylosuccinate Synthase, EC 6.3.4.4
   L-aspartate(1-) + GTP + IMP => N6-(1,2-Dicarboxyethyl)-AMP + GDP + 2 H+ + phosphate  (cytosol)
   Genes: 675806.3.peg.145

55. IMP Dehydrogenase, EC 1.1.1.205
   H2O + IMP + NAD+ => H+ + NADH + Xanthosine 5-phosphate  (cytosol)
   Genes: 675806.3.peg.1884

56. GMP Synthase, EC 6.3.5.2
   ATP + L-glutamine + H2O + Xanthosine 5-phosphate => AMP + L-glutamate(1-) + GMP + 2 H+ + Diphosphate  (cytosol)
   Genes: 675806.3.peg.1883

57. 5-Nucleotidase (GMP), EC 3.1.3.5
   GMP + H2O => Guanosine + phosphate  (cytosol)
   Genes: g.2920.peg.2534 or g.2920.peg.3453 or g.2920.peg.2876 or g.2920.peg.2765

58. guanosine kinase, EC 2.7.1.73
   ATP + Guanosine => ADP + GMP + H+  (cytosol)
   Genes: g.2920.peg.3425 or g.2920.peg.84

59. Guanosine Aminohydrolase, EC 3.5.4.15
   Guanosine + H2O + H+ <=> Ammonium + xanthosine  (cytosol)
   Genes: g.2920.peg.569

60. 5-Nucleotidase (XMP), EC 3.1.3.5
   H2O + Xanthosine 5-phosphate => phosphate + xanthosine  (cytosol)
   Genes: g.2920.peg.3453 or g.2920.peg.2876 or g.2920.peg.2765 or g.2920.peg.2534

61. Ribonucleoside-Diphosphate Reductase (ADP), EC 1.17.4.1
   ADP + Reduced thioredoxin => dADP + H2O + Oxidized thioredoxin  (cytosol)
   Genes: g.2920.peg.26 or (g.2920.peg.636 and g.2920.peg.656 and g.2920.peg.513) or g.2920.peg.29

62. Ribonucleoside-Diphosphate Reductase (GDP), EC 1.17.4.1
   GDP + Reduced thioredoxin => dGDP + H2O + Oxidized thioredoxin  (cytosol)
   Genes: g.2920.peg.26 or (g.2920.peg.636 and g.2920.peg.656 and g.2920.peg.513) or g.2920.peg.29

63. adenylate kinase (dGTP)
   AMP + dGTP <=> ADP + dGDP  (cytosol)
   Genes: 675806.3.peg.1726

64. Deoxyguanylate Kinase (dGMP:ATP), EC 2.7.4.12, 2.7.4.13, 2.7.4.8
   ATP + dGMP <=> ADP + dGDP  (cytosol)
   Genes: g.2920.peg.3205 or g.2920.peg.3205

65. Nucleoside-Diphosphate Kinase (ATP:dGDP), EC 2.7.4.6
   ATP + dGDP <=> ADP + dGTP  (cytosol)
   Genes: g.2920.peg.325

66. Nucleoside triphosphate tripolyhydrolase, EC 3.1.5.1
   dGTP + H2O => Deoxyguanosine + triphosphate(5-)  (cytosol)
   Genes: g.2920.peg.3136

67. ATP:Deoxyguanosine 5-Phosphotransferase
   ATP + Deoxyguanosine => ADP + dGMP + H+  (cytosol)

68. 5-Nucleotidase (dGMP), EC 3.1.3.5, 3.1.3.89
   dGMP + H2O => Deoxyguanosine + phosphate  (cytosol)
   Genes: g.2920.peg.2534 or g.2920.peg.2765 or g.2920.peg.2876 or g.2920.peg.3453

69. adenylate kinase (Inorganic triphosphate), EC 2.7.4.3
   AMP + triphosphate(5-) <=> ADP + Diphosphate  (cytosol)
   Genes: g.2920.peg.777

70. Ribonucleoside-Diphosphate Reductase (UDP), EC 1.17.4.1
   Reduced thioredoxin + UDP => dUDP + H2O + Oxidized thioredoxin  (cytosol)
   Genes: g.2920.peg.26 or (g.2920.peg.656 and g.2920.peg.513 and g.2920.peg.636) or g.2920.peg.29

71. ribonucleoside-triphosphate reductase (ATP), EC 1.17.4.2
   ATP + Reduced thioredoxin => dATP + H2O + Oxidized thioredoxin  (cytosol)
   Genes: g.2920.peg.2182

72. ribonucleoside-triphosphate reductase (GTP), EC 1.17.4.2
   GTP + Reduced thioredoxin => dGTP + H2O + Oxidized thioredoxin  (cytosol)
   Genes: g.2920.peg.2182

73. Sulfate Adenylyltransferase, EC 2.7.7.4
   ATP + H+ + sulfate => 5-adenylyl sulfate(2-) + Diphosphate  (cytosol)
   Genes: g.2920.peg.859 or g.2920.peg.1676

74. Adenylyl-Sulfate Kinase, EC 2.7.1.25
   5-adenylyl sulfate(2-) + ATP => ADP + H+ + Phosphoadenosine phosphosulfate  (cytosol)
   Genes: 675806.3.peg.191

75. Thymidine Kinase (ATP:Thymidine), EC 2.7.1.145, 2.7.1.21
   ATP + Thymidine => ADP + dTMP + H+  (cytosol)
   Genes: g.2920.peg.603

76. UMP Kinase, EC 2.7.4.14, 2.7.4.22, 2.7.4.4
   ATP + UMP <=> ADP + UDP  (cytosol)
   Genes: 675806.3.peg.473

77. ITPcytidine 5-phosphotransferase
   Cytidine + ITP(3-) => CMP + H+ + IDP(3-)  (cytosol)
   Genes: g.2920.peg.3447 or g.2920.peg.3358

78. Nucleoside-Diphosphate Kinase (ATP:IDP), EC 2.7.4.6
   ATP + IDP(3-) <=> ADP + ITP(3-)  (cytosol)
   Genes: g.2920.peg.325